Path2Models BMID000000141481: Tropane, piperidine and pyridine alkaloid biosynthesis
Organism: Gardnerella vaginalis (strain ATCC 14019 / 317)
2 reactions and 3 genes.
The model assigns no subsystems; reactions are grouped by the KEGG pathway of their KEGG reaction, so a group may be only a fragment of its pathway. Arrows are two-way because the pipeline did not curate directions.

- 2-oxoglutarate + L-phenylalanine ⇌ keto-phenylpyruvate + L-glutamate in the intracellular. L-Phenylalanine:2-oxoglutarate aminotransferase (EC 2.6.1.1, 2.6.1.24, 2.6.1.42, 2.6.1.5, 2.6.1.57, 2.6.1.58, 2.6.1.60, 2.6.1.7, 2.6.1.9), encoded by HMPREF0421_21299 or MetaCyc_GI3V_235_MONOMER or MetaCyc_GI3V_337_MONOMER. KEGG R00694.
- pyruvate + L-phenylalanine ⇌ keto-phenylpyruvate + L-alanine zwitterion in the intracellular. L-phenylalanine:pyruvate aminotransferase (EC 2.6.1.58), encoded by HMPREF0421_21299. KEGG R00692.